Lactobacillus plantarum strain Zhang-LL (Tjmoutinho/Lactobacillus): superpathway of chorismate metabolism
Organism: Lactiplantibacillus plantarum
3 reactions and 2 genes.
The model file names no subsystems; reactions are grouped by the subsystem or pathway that their identifiers have in BiGG, VMH, KEGG or MetaCyc, so a group may be only a fragment of its pathway.

reaction | equation | compartment | EC | gene rule | PMID
rxn00299_c: GTP 7,8-8,9-dihydrolase | H2O + GTP -> Formate + H+ + 7,8-Dihydroneopterin 3'-triphosphate | cytosol | 3.5.4.16 | 1590_._185_._peg_._2665 or 1590_._185_._peg_._2691 | -
rxn08333_c: 1,4-dihydroxy-2-naphthoate octaprenyltransferase | 1-4-Dihydroxy-2-naphthoate + Farnesylfarnesylgeraniol -> CO2 + PPi + 2-Demethylmenaquinol 8 | cytosol | 2.5.1.74 | - | -
rxn08130_c: S-adenosylmethione:2-demthylmenaquinole methyltransferase (menaquinone 8) | S-Adenosyl-L-methionine + 2-Demethylmenaquinol 8 -> S-Adenosyl-homocysteine + H+ + Menaquinol 8 | cytosol | 2.1.1.163 | - | -

Genes: 1590_._185_._peg_._2665, 1590_._185_._peg_._2691